Pathway: Protein processing in endoplasmic reticulum - Bacillus subtilis subsp. subtilis 6051-HGW
KEGG pathway bsh04141
Organism: Bacillus subtilis subsp. subtilis 6051-HGW (Prokaryotes > Bacteria > Bacilli > Bacillus)
The steps and any description are KEGG's general ones. This genome's genes are matched to them by orthology.
Class: Genetic Information Processing > Folding, sorting and degradation

Genes
  htpG (BSU6051_39820): class III heat-shock protein HtpG [K04079]
  cotP (BSU6051_05550): spore coat protein CotP [K13993]
  yocM (BSU6051_19260): putative spore coat protein YocM [K13993]
